One subsystem of Path2Models BMID000000142602, a genome-scale metabolic model of Pantoea ananatis PA13: 10 reactions and 11 genes.
The model assigns no subsystems; reactions are grouped by the KEGG pathway of their KEGG reaction, so a group may be only a fragment of its pathway. Arrows are two-way because the pipeline did not curate directions.

1. (S)-3-Hydroxybutanoyl-CoA hydro-lyase, EC 4.2.1.-, 4.2.1.116, 4.2.1.17, 4.2.1.55
   H2O + crotonoyl-CoA(4-) <=> (S)-3-hydroxybutanoyl-CoA(4-)  (intracellular)
   Genes: fadJ or fadB
   KEGG R03026

2. (S)-3-Hydroxybutanoyl-CoA:NAD+ oxidoreductase, EC 1.1.1.157, 1.1.1.211, 1.1.1.35
   H(+) + NADH(2-) + acetoacetyl-CoA(4-) <=> (S)-3-hydroxybutanoyl-CoA(4-) + NAD(+)  (intracellular)
   Genes: fadJ or fadB
   KEGG R01975

3. 4-Trimethylammoniobutanal:NAD+ 1-oxidoreductase, EC 1.2.1.3, 1.2.1.47
   H2O + NAD(+) + 4-trimethylammoniobutanal <=> 2 H(+) + NADH(2-) + 4-(trimethylammonio)butanoate  (intracellular)
   Genes: exaC or exaC
   KEGG R03283

4. Butanoyl-CoA:(acceptor) 2,3-oxidoreductase, EC 1.3.1.44, 1.3.8.1, 1.3.99.2
   H(+) + NADH(2-) + crotonoyl-CoA(4-) <=> butanoyl-CoA + NAD(+)  (intracellular)
   Genes: fadE
   KEGG R01171

5. 2-Oxoadipate:lipoamde 2-oxidoreductase(decarboxylating and acceptor-succinylating), EC 1.2.4.2
   2 H(+) + 2-oxoadipate(2-) + Enzyme N6-(lipoyl)lysine <=> CO(2) + [Dihydrolipoyllysine-residue succinyltransferase] S-glutaryldihydrolipoyllysine  (intracellular)
   Genes: sucA
   KEGG R01940

6. Glutaryl-CoA:dihydrolipoamide S-succinyltransferase, EC 2.3.1.61
   dihydrolipoylprotein + glutaryl-CoA(5-) <=> CoA + [Dihydrolipoyllysine-residue succinyltransferase] S-glutaryldihydrolipoyllysine  (intracellular)
   Genes: odhB
   KEGG R02571

7. N2-citryl-N6-acetyl-N6-hydroxy-L-lysine:N6-acetyl-N6-hydroxy-L-lysine ligase (AMP-forming), EC 6.3.2.39
   H(+) + diphosphate(3-) + AMP + aerobactin <=> N(6)-acetyl-N(6)-hydroxy-L-lysine zwitterion + ATP + N(2)-citryl-N(6)-acetyl-N(6)-hydroxylysine  (intracellular)
   Genes: iucC
   KEGG R10091

8. citrate:N6-acetyl-N6-hydroxy-L-lysine ligase (AMP-forming), EC 6.3.2.38
   H(+) + diphosphate(3-) + AMP + N(2)-citryl-N(6)-acetyl-N(6)-hydroxylysine <=> citrate + N(6)-acetyl-N(6)-hydroxy-L-lysine zwitterion + ATP  (intracellular)
   Genes: iucA
   KEGG R10090

9. Acetyl-CoA:N6-hydroxy-L-lysine 6-acetyltransferase, EC 2.3.1.102
   CoA + N(6)-acetyl-N(6)-hydroxy-L-lysine zwitterion <=> acetyl-CoA(4-) + N(6)-hydroxy-L-lysine zwitterion  (intracellular)
   Genes: iucB
   KEGG R03168

10. L-lysine,NADPH:oxygen oxidoreductase (6-hydroxylating), EC 1.14.13.59
   H2O + N(6)-hydroxy-L-lysine zwitterion + NADP(+) <=> dioxygen + NADPH + L-lysinium(1+)  (intracellular)
   Genes: PAGR_RS18265 or iucD
   KEGG R00448

Subsystem: Lysine degradation